Butirosin and neomycin biosynthesis in Herbaspirillum seropedicae (strain SmR1)
Subsystem of Path2Models BMID000000142011, a genome-scale metabolic model of Herbaspirillum seropedicae (strain SmR1). It holds 3 reactions and 5 genes.
The model assigns no subsystems; reactions are grouped by the KEGG pathway of their KEGG reaction, so a group may be only a fragment of its pathway. Arrows are two-way because the pipeline did not curate directions.

1. ATP:D-glucose 6-phosphotransferase (MNXR2720_i), EC 2.7.1.1, 2.7.1.2
   H(+) + beta-D-glucose 6-phosphate(2-) + ADP <=> ATP + D-glucopyranose  (intracellular)
   Genes: Hsero_3580

2. FMNH2:NADP+ oxidoreductase (MNXR55424_i), EC 1.5.1.-, 1.5.1.29, 1.5.1.38, 1.5.1.39
   2 H(+) + flavin mononucleotide + NADPH <=> FMNH2 + NADP(+)  (intracellular)
   Genes: Hsero_0950 or Hsero_1647 or MetaCyc_GCTT_1647_MONOMER

3. FMNH2:NAD+ oxidoreductase (MNXR55427_i), EC 1.5.1.-, 1.5.1.29, 1.5.1.39, 1.5.1.41, 1.5.1.42
   2 H(+) + NADH(2-) + flavin mononucleotide <=> FMNH2 + NAD(+)  (intracellular)
   Genes: Hsero_0950 or Hsero_1647 or MetaCyc_GCTT_3438_MONOMER